Nucleotides and nucleic acids in Streptococcus parasanguinis ATCC 15912
Subsystem of EMBL GEMs Streptococcus parasanguinis ATCC 15912, a genome-scale metabolic model of Streptococcus parasanguinis ATCC 15912. It holds 6 reactions and 2 genes.
The model file names no subsystems; reactions are grouped by the subsystem or pathway that their identifiers have in BiGG, VMH, KEGG or MetaCyc, so a group may be only a fragment of its pathway.

1. NAD kinase  GTP (NADK1), EC 2.7.1.23
   GTP + Nicotinamide adenine dinucleotide => GDP + H+ + Nicotinamide adenine dinucleotide phosphate  (cytosol)
   Genes: WP_003015146.1

2. NAD kinase  dATP (NADK2), EC 2.7.1.23
   DATP + Nicotinamide adenine dinucleotide => DADP + H+ + Nicotinamide adenine dinucleotide phosphate  (cytosol)
   Genes: WP_003015146.1

3. NAD kinase  dGTP (NADK3), EC 2.7.1.23
   DGTP + Nicotinamide adenine dinucleotide => DGDP + H+ + Nicotinamide adenine dinucleotide phosphate  (cytosol)
   Genes: WP_003015146.1

4. NAD kinase  dCTP (NADK4), EC 2.7.1.23
   DCTP + Nicotinamide adenine dinucleotide => DCDP + H+ + Nicotinamide adenine dinucleotide phosphate  (cytosol)
   Genes: WP_003015146.1

5. NAD kinase  dTTP (NADK5), EC 2.7.1.23
   DTTP + Nicotinamide adenine dinucleotide => DTDP + H+ + Nicotinamide adenine dinucleotide phosphate  (cytosol)
   Genes: WP_003015146.1

6. Phosphoribosylaminoimidazole synthetase (PRAIS_1), EC 6.3.3.1
   ATP + 2-(Formamido)-N1-(5-phospho-D-ribosyl)acetamidine => ADP + 5-amino-1-(5-phospho-D-ribosyl)imidazole + H+ + Phosphate  (cytosol)
   Genes: purM

Genes: WP_003015146.1, purM